Lysine metabolism in Saccharomyces cerevisiae S288C
Subsystem of The Consensus Genome-Scale Metabolic Model of Yeast (hongzhonglu/digital_cell_course), a genome-scale metabolic model of Saccharomyces cerevisiae S288C. It holds 7 reactions and 10 genes.

- 2-oxoadipic acid + L-glutamate <=> 2-oxoglutarate + L-2-aminoadipate in the cytoplasm. 2-aminoadipate transaminase (EC 2.6.1.39, 2.6.1.57, 2.6.1.7), encoded by YER152C or ARO8 [YGL202W] or BNA3 [YJL060W]. PMID 10714900, 19342587. KEGG R01939; MetaNetX MNXR95160.
- ATP + H+ + L-2-aminoadipate + NADPH => AMP + diphosphate + L-allysine + NADP(+) in the cytoplasm. L-aminoadipate-semialdehyde dehydrogenase (NADPH) (EC 1.2.1.31, 1.2.1.95, 2.7.8.7), encoded by LYS2 [YBR115C] and LYS5 [YGL154C]. PMID 3928261. MetaNetX MNXR95156.
- H+ + L-allysine + L-glutamate + NADPH => H2O + L-saccharopine + NADP(+) in the cytoplasm. saccharopine dehydrogenase (NADP, L-glutamate forming) (EC 1.5.1.10), encoded by LYS9 [YNR050C]. PMID 3123231. KEGG R02315; MetaNetX MNXR104236.
- H2O + L-saccharopine + NAD => 2-oxoglutarate + H+ + L-lysine + NADH in the cytoplasm. saccharopine dehydrogenase (NAD, L-lysine forming) (EC 1.5.1.7), encoded by LYS1 [YIR034C]. PMID 3928261. KEGG R00715; MetaNetX MNXR104237.
- homocitrate <=> but-1-ene-1,2,4-tricarboxylic acid + H2O in the mitochondrion. 2-methylcitrate dehydratase (EC 4.2.1.36), encoded by LYS4 [YDR234W]. PMID 5908136. KEGG R03444; MetaNetX MNXR141287. MetaNetX ID curated (PR #220)
- but-1-ene-1,2,4-tricarboxylic acid + H2O <=> homoisocitrate in the mitochondrion. homoacontinate hydratase (EC 4.2.1.36), encoded by ACO2 [YJL200C] or LYS4 [YDR234W]. PMID 2507177. KEGG R04371; MetaNetX MNXR100552.
- homoisocitrate + NAD => 2-oxoadipic acid + CO2 + NADH in the mitochondrion. homoisocitrate dehydrogenase (EC 1.1.1.87), encoded by LYS12 [YIL094C]. PMID 10714900. KEGG R01934; MetaNetX MNXR107239. model.S(606,430) curated (PR #222)